# Tyrosine metabolism - Clostridium botulinum B Eklund 17B (NRP)
KEGG pathway cbk00350
Organism: Clostridium botulinum B Eklund 17B (NRP) (Prokaryotes > Bacteria > Clostridia > Clostridium)
The steps and any description are KEGG's general ones. This genome's genes are matched to them by orthology.
Class: Metabolism > Amino acid metabolism

Reactions:
* L-Tyrosine <=> 3-(4-Hydroxyphenyl)pyruvate. L-Tyrosine + 2-Oxoglutarate <=> 3-(4-Hydroxyphenyl)pyruvate + L-Glutamate (R00734, EC 2.6.1.1). Catalysed by aspartate aminotransferase: aspB (CLL_A0792); aspartate aminotransferase: CLL_A3292.
* Tyramine => 4-Hydroxyphenylacetaldehyde. Tyramine + H2O + Oxygen <=> 4-Hydroxyphenylacetaldehyde + Ammonia + Hydrogen peroxide (R02382, EC 1.4.3.4). Catalysed by monoamine oxidase: CLL_A2339.
* Dopamine => 3,4-Dihydroxyphenylacetaldehyde. Dopamine + H2O + Oxygen <=> 3,4-Dihydroxyphenylacetaldehyde + Ammonia + Hydrogen peroxide (R04300, EC 1.4.3.4). Catalysed by monoamine oxidase: CLL_A2339.
* 3-Methoxytyramine => 3-Methoxy-4-hydroxyphenylacetaldehyde. 3-Methoxytyramine + H2O + Oxygen <=> 3-Methoxy-4-hydroxyphenylacetaldehyde + Hydrogen peroxide + Ammonia (R04890, EC 1.4.3.4). Catalysed by monoamine oxidase: CLL_A2339.
* L-Noradrenaline => 3,4-Dihydroxymandelaldehyde. L-Noradrenaline + H2O + Oxygen <=> 3,4-Dihydroxymandelaldehyde + Ammonia + Hydrogen peroxide (R02532, EC 1.4.3.4). Catalysed by monoamine oxidase: CLL_A2339.
* L-Normetanephrine => 3-Methoxy-4-hydroxyphenylglycolaldehyde. L-Normetanephrine + H2O + Oxygen <=> 3-Methoxy-4-hydroxyphenylglycolaldehyde + Ammonia + Hydrogen peroxide (R04893, EC 1.4.3.4). Catalysed by monoamine oxidase: CLL_A2339.
* L-Adrenaline => 3,4-Dihydroxymandelaldehyde. L-Adrenaline + H2O + Oxygen <=> 3,4-Dihydroxymandelaldehyde + Methylamine + Hydrogen peroxide (R02919, EC 1.4.3.4). Catalysed by monoamine oxidase: CLL_A2339.
* L-Metanephrine => 3-Methoxy-4-hydroxyphenylglycolaldehyde. L-Metanephrine + H2O + Oxygen <=> 3-Methoxy-4-hydroxyphenylglycolaldehyde + Hydrogen peroxide + Methylamine (R04894, EC 1.4.3.4). Catalysed by monoamine oxidase: CLL_A2339.
